Alanine, aspartate and glutamate metabolism in Pediococcus pentosaceus (strain ATCC 25745 / 183-1w)
Subsystem of Path2Models BMID000000140538, a genome-scale metabolic model of Pediococcus pentosaceus (strain ATCC 25745 / 183-1w). It holds 21 reactions and 33 genes.
The model assigns no subsystems; reactions are grouped by the KEGG pathway of their KEGG reaction, so a group may be only a fragment of its pathway. Arrows are two-way because the pipeline did not curate directions.

- H2O + L-glutamine zwitterion + 5-phosphoribosyl diphosphate ⇌ diphosphate(3-) + 5-phosphonato-D-ribosylaminium(1-) + L-glutamate in the intracellular. 5-phosphoribosylamine:diphosphate phospho-alpha-D-ribosyltransferase (glutamate-amidating) (EC 2.4.2.14), encoded by purF or MetaCyc_GI4Y_426_MONOMER or MetaCyc_GI4Y_1461_MONOMER.
- H2O + 2 ATP + L-glutamine zwitterion + bicarbonate ⇌ 2 H(+) + carbamoyl phosphate(2-) + 2 ADP + L-glutamate + phosphate in the intracellular. hydrogen-carbonate:L-glutamine amido-ligase (ADP-forming, carbamate-phosphorylating) (EC 6.3.5.5), encoded by PEPE_RS01555 or carB or PEPE_RS04560 or PEPE_RS04565 or MetaCyc_GI4Y_315_MONOMER or MetaCyc_GI4Y_316_MONOMER or MetaCyc_GI4Y_944_MONOMER or MetaCyc_GI4Y_943_MONOMER.
- H(+) + N-carbamoyl-L-aspartate(2-) + phosphate ⇌ carbamoyl phosphate(2-) + L-aspartate(1-) in the intracellular. carbamoyl-phosphate:L-aspartate carbamoyltransferase (EC 2.1.3.2), encoded by PEPE_RS01545 or MetaCyc_GI4Y_313_MONOMER.
- H(+) + IMP(2-) + L-aspartate(1-) + GTP ⇌ 2 H(+) + GDP(2-) + N(6)-(1,2-dicarboxylatoethyl)-AMP(4-) + phosphate in the intracellular. IMP:L-aspartate ligase (GDP-forming) (EC 6.3.4.4), encoded by PEPE_RS06035 or MetaCyc_GI4Y_1247_MONOMER.
- AMP + fumarate(2-) ⇌ N(6)-(1,2-dicarboxylatoethyl)-AMP(4-) in the intracellular. N6-(1,2-dicarboxyethyl)AMP AMP-lyase (fumarate-forming) (EC 4.3.2.2), encoded by purB or MetaCyc_GI4Y_1246_MONOMER.
- H(+) + diphosphate(3-) + AMP + L-asparagine zwitterion ⇌ NH4(+) + ATP + L-aspartate(1-) in the intracellular. L-aspartate:ammonia ligase (AMP-forming) (EC 6.3.1.1, 6.3.5.4), encoded by asnA or PEPE_RS01485 or asnB or MetaCyc_GI4Y_659_MONOMER or MetaCyc_GI4Y_1469_MONOMER.
- H2O + ATP + L-glutamine zwitterion + L-aspartate(1-) ⇌ H(+) + diphosphate(3-) + AMP + L-asparagine zwitterion + L-glutamate in the intracellular. L-aspartate:L-glutamine amido-ligase (AMP-forming) (EC 6.3.5.4), encoded by asnB or PEPE_RS01485 or asnA or MetaCyc_GI4Y_659_MONOMER.
- NH4(+) + L-aspartate(1-) ⇌ L-asparagine zwitterion + H2O in the intracellular. L-Asparagine amidohydrolase (EC 3.5.1.1, 3.5.1.38, 3.5.5.4), encoded by PEPE_RS01485 or asnB or asnA or MetaCyc_GI4Y_301_MONOMER.
- H(+) + L-glutamine zwitterion + ADP + phosphate ⇌ NH4(+) + ATP + L-glutamate in the intracellular. L-Glutamate:ammonia ligase (ADP-forming) (EC 6.3.1.2), encoded by glnA or MetaCyc_GI4Y_738_MONOMER or MetaCyc_GI4Y_739_MONOMER.
- H2O + L-glutamine zwitterion ⇌ NH4(+) + L-glutamate in the intracellular. L-Glutamine amidohydrolase (EC 1.4.1.13, 1.4.7.1, 3.5.1.2, 3.5.1.38, 4.3.3.6, 6.3.5.4, 6.3.5.5), encoded by glnA or MetaCyc_GI4Y_315_MONOMER or MetaCyc_GI4Y_316_MONOMER or MetaCyc_GI4Y_659_MONOMER or MetaCyc_GI4Y_944_MONOMER or MetaCyc_GI4Y_943_MONOMER.
- L-glutamine zwitterion + beta-D-fructofuranose 6-phosphate(2-) ⇌ 2-ammonio-2-deoxy-D-glucopyranose 6-phosphate(1-) + L-glutamate in the intracellular. L-glutamine:D-fructose-6-phosphate isomerase (deaminating) (EC 2.6.1.16), encoded by nagB or MetaCyc_GI4Y_478_MONOMER.
- pyruvate + L-glutamate ⇌ 2-oxoglutarate + L-alanine zwitterion in the intracellular. L-Alanine:2-oxoglutarate aminotransferase (EC 2.6.1.2), encoded by ald.
- H(+) + NADH(2-) + 2-oxoglutarate + L-glutamine zwitterion ⇌ NAD(+) + 2 L-glutamate in the intracellular. L-glutamate:NAD+ oxidoreductase (transaminating) (EC 1.4.1.14), encoded by asnB.
- H(+) + 2-oxoglutarate + L-glutamine zwitterion + NADPH ⇌ NADP(+) + 2 L-glutamate in the intracellular. L-Glutamate:NADP+ oxidoreductase (transaminating) (EC 1.4.1.13), encoded by asnB.
- H2O + L-alanine zwitterion + NAD(+) ⇌ H(+) + NADH(2-) + NH4(+) + pyruvate in the intracellular. L-Alanine:NAD+ oxidoreductase (deaminating) (EC 1.4.1.1), encoded by ald or MetaCyc_GI4Y_166_MONOMER.
- 3 H(+) + carbamoyl phosphate(2-) + 2 ADP + phosphate ⇌ CO(2) + NH4(+) + H2O + 2 ATP in the intracellular. Carbon-dioxide:ammonia ligase (ADP-forming,carbamate-phosphorylating) (EC 6.3.4.16), encoded by arcC or arcC or MetaCyc_GI4Y_315_MONOMER or MetaCyc_GI4Y_316_MONOMER or MetaCyc_GI4Y_944_MONOMER.
- pyruvate + glycine ⇌ L-alanine zwitterion + glyoxylate in the intracellular. L-Alanine:glyoxylate aminotransferase (EC 2.6.1.44), encoded by ald.
- pyruvate + L-aspartate(1-) ⇌ L-alanine zwitterion + oxaloacetate in the intracellular. L-alanine:oxaloacetate aminotransferase (EC 2.6.1.12), encoded by ald.
- H(+) + diphosphate(3-) + AMP + (N(omega)-L-arginino)succinate(1-) ⇌ L-citrulline zwitterion + ATP + L-aspartate(1-) in the intracellular. L-Citrulline:L-aspartate ligase (AMP-forming) (EC 6.3.4.5), no gene assigned.
- D-aspartate(1-) ⇌ L-aspartate(1-) in the intracellular. aspartate racemase (EC 5.1.1.13), encoded by PEPE_RS03240 or MetaCyc_GI4Y_662_MONOMER.
- L-argininium(1+) + fumarate(2-) ⇌ (N(omega)-L-arginino)succinate(1-) in the intracellular. 2-(Nomega-L-arginino)succinate arginine-lyase (fumarate-forming) (EC 4.3.2.1), no gene assigned.